Phenylalanine, tyrosine and tryptophan biosynthesis in Helicobacter cinaedi
Subsystem of 213.62 (emmamglass/Bacterial_Pathogens_GENRE_Database), a genome-scale metabolic model of Helicobacter cinaedi. It holds 18 reactions and 19 genes.
The model file names no subsystems; reactions are grouped by the subsystem or pathway that their identifiers have in BiGG, VMH, KEGG or MetaCyc, so a group may be only a fragment of its pathway.
The model names genes by KEGG entries, such as hcb:HCBAA847_2248. These are probably homologs, not this organism's own genes.

reaction | equation | compartment | EC | gene rule | PMID
Shikimate 5-Dehydrogenase | NADP + Shikimate ⇌ NADPH + 3-Dehydroshikimate + H+ | cytosol | 1.1.1.25, 1.1.1.282 | hcb:HCBAA847_2248 | -
3-DEHYDROQUINATE-DEHYDRATASE-RXN | 5-Dehydroquinate ⇌ H2O + 3-Dehydroshikimate | cytosol | 4.2.1.10 | hcb:HCBAA847_0172 | -
L-Arogenate hydro-lyase (decarboxylating) | Pretyrosine + H+ → L-Phenylalanine + H2O + CO2 | cytosol | 4.2.1.51, 4.2.1.91 | hcp:HCN_0475 or anx:ACH33_05130 or lri:NCTC12151_00836 or ful:C4N20_13790 | -
ATP:shikimate 3-phosphotransferase | ATP + Shikimate ⇌ 3-phosphoshikimate + ADP + H+ | cytosol | 2.7.1.71 | hcp:HCN_0251 | -
3-Phosphoshikimate 1-Carboxyvinyltransferase | Phosphoenolpyruvate + 3-phosphoshikimate → 5-O--1-Carboxyvinyl-3-phosphoshikimate + Phosphate | cytosol | 2.5.1.19 | hcp:HCN_1275 | -
Chorismate Synthase | 5-O--1-Carboxyvinyl-3-phosphoshikimate → Phosphate + Chorismate | cytosol | 4.2.3.5 | hcp:HCN_0163 | -
ANS | L-Glutamine + Chorismate → L-Glutamate + Anthranilate + Pyruvate + H+ | cytosol | 4.1.3.27 | hcp:HCN_0546 or hcp:HCN_0547 | -
ANPRT | PRPP + Anthranilate → PPi + H+ + N-5-phosphoribosyl-anthranilate | cytosol | 2.4.2.18 | hcp:HCN_0547 or daa:AKL17_1428 | -
Pra Isomerase | N-5-phosphoribosyl-anthranilate ⇌ 1-(2-carboxyphenylamino)-1-deoxyribulose 5-phosphate | cytosol | 5.3.1.24 | hcp:HCN_1114 | -
1-(2-Carboxyphenylamino)-1-deoxy-D-ribulose-5-phosphate | 1-(2-carboxyphenylamino)-1-deoxyribulose 5-phosphate + H+ → Indoleglycerol phosphate + H2O + CO2 | cytosol | 4.1.1.48 | hcp:HCN_1114 or hcb:HCBAA847_0133 | -
(1S,2R)-1-C-(Indol-3-Yl)Glycerol 3-Phosphate D-Glyceraldehyde-3-Phosphate-Lyase | Indoleglycerol phosphate ⇌ indol + Glyceraldehyde3-phosphate | cytosol | 4.1.2.8, 4.2.1.20 | hcp:HCN_1046 or hcp:HCN_1045 | -
L-Serine hydro-lyase (adding indoleglycerol-phosphate) | L-Serine + indol → H2O + L-Tryptophan | cytosol | 4.2.1.122, 4.2.1.20 | hcp:HCN_1046 or hcp:HCN_1045 | -
Chorismate Pyruvate-Lyase (Amino-Accepting; Anthranilate-Forming) | NH3 + Chorismate → H2O + Pyruvate + H+ + Anthranilate | cytosol | 4.1.3.27 | hcp:HCN_0546 or hcp:HCN_0547 | -
Chorismate Mutase | Chorismate → Prephenate | cytosol | 5.4.99.5 | hcp:HCN_0475 | -
Prephenate Dehydratase | Prephenate + H+ → Phenylpyruvate + H2O + CO2 | cytosol | 4.2.1.51, 4.2.1.91 | hcp:HCN_0475 or anx:ACH33_05130 or lri:NCTC12151_00836 or ful:C4N20_13790 | -
Prephenate Dehydrogenase | NAD + Prephenate → p-hydroxyphenylpyruvate + NADH + CO2 | cytosol | 1.3.1.12 | hcp:HCN_0129 | -
Dahpsyn-Rxn.N | H2O + Phosphoenolpyruvate + D-Erythrose4-phosphate → Phosphate + DAHP | cytosol | 2.5.1.54, 4.1.2.15 | hcp:HCN_1595 | -
3-Dehydroquinate-Synthase-Rxn.D | DAHP → 5-Dehydroquinate + Phosphate | cytosol | 4.2.3.4 | hcp:HCN_1747 | -

Genes: hcp:HCN_0546, hcp:HCN_0547, hcb:HCBAA847_2248, hcp:HCN_0475, anx:ACH33_05130, lri:NCTC12151_00836, ful:C4N20_13790, hcp:HCN_1114, hcb:HCBAA847_0133, daa:AKL17_1428, hcp:HCN_0251, hcp:HCN_1275, hcp:HCN_1747, hcb:HCBAA847_0172, hcp:HCN_1595, hcp:HCN_0129, hcp:HCN_1046, hcp:HCN_1045, hcp:HCN_0163